Exchange reaction in Komagataella pastoris
Subsystem of Pichia pastoris (Schwebus/DTU_Biobuilders_2021), a genome-scale metabolic model of Komagataella pastoris. It holds 58 reactions and 1 gene.

reaction | equation | compartment | EC | gene rule | PMID
r1122: Uptake of (R)-Lactate | (R)-Lactate_C3H6O3 [boundary] => (R)-Lactate_C3H6O3 [extracellular] | several | - | - | - Closed in the default model.
r1123: Uptake of (S)-Lactate | (S)-Lactate_C3H6O3 [boundary] => (S)-Lactate_C3H6O3 [extracellular] | several | - | - | - Closed in the default model.
r1124: Uptake of Acetate | Acetate_C2H4O2 [boundary] => Acetate_C2H4O2 [extracellular] | several | - | - | - Closed in the default model.
r1125: Uptake of Acyl-carrier protein | Acyl-carrier protein_HSR [boundary] => Acyl-carrier protein_HSR [extracellular] | several | - | - | - Closed in the default model.
r1126: L-Alanine uptake or drain | L-Alanine_C3H7NO2 [extracellular] => L-Alanine_C3H7NO2 [boundary] | several | - | - | -
r1127: Uptake of (S)(+)-Allantoin | (S)(+)-Allantoin_C4H6N4O3 [boundary] => (S)(+)-Allantoin_C4H6N4O3 [extracellular] | several | - | - | - Closed in the default model.
r1128: Uptake of D-Arabitol | D-Arabitol [extracellular] => D-Arabitol [boundary] | several | - | - | - Closed in the default model.
r1129: L-Arginine uptake or drain | L-Arginine_C6H14N4O2 [extracellular] => L-Arginine_C6H14N4O2 [boundary] | several | - | - | -
r1130: L-Asparagine uptake or drain | L-Asparagine_C4H8N2O3 [extracellular] => L-Asparagine_C4H8N2O3 [boundary] | several | - | - | -
r1131: L-Aspartate uptake or drain | L-Aspartate_C4H7NO4 [extracellular] => L-Aspartate_C4H7NO4 [boundary] | several | - | - | -
r1132: Uptake of Biotin | Biotin_C10H16N2O3S [boundary] => Biotin_C10H16N2O3S [extracellular] | several | - | - | - Closed in the default model.
r1133: Drain of biomass | Biomass [extracellular] => Biomass [boundary] | several | - | - | -
r1134: Uptake of Carnitine | Carnitine_C7H16NO3 [boundary] => Carnitine_C7H16NO3 [cytosol] | several | - | - | - Closed in the default model.
r1135: Uptake of Cellobiose | Cellobiose_C12H22O11 [boundary] => Cellobiose_C12H22O11 [extracellular] | several | - | - | - Closed in the default model.
r1136: Uptake of Chitin | Chitin_(C8H13NO5)n [boundary] => Chitin_(C8H13NO5)n [extracellular] | several | - | - | - Closed in the default model.
r1137: Drain of CO2 | CO2_CO2 [extracellular] => CO2_CO2 [boundary] | several | - | - | -
r1138: Uptake of CoA | CoA_C21H36N7O16P3S [boundary] => CoA_C21H36N7O16P3S [cytosol] | several | - | - | - Closed in the default model.
r1139: L-Cysteine uptake or drain | L-Cysteine_C3H7NO2S [extracellular] => L-Cysteine_C3H7NO2S [boundary] | several | - | - | -
r1140: Uptake of D-Alanine | L-Alanine_C3H7NO2 [extracellular] => D-Alanine_C3H7NO2 [boundary] | several | - | - | -
r1141: Ethanol uptake or drain | Ethanol_C2H6O [extracellular] => Ethanol_C2H6O [boundary] | several | - | - | -
r1142: Uptake of Fe2+ | Fe2+_Fe [boundary] => Fe2+_Fe [extracellular] | several | - | - | - Closed in the default model.
r1143: Uptake of Formate | Formate [boundary] => Formate [extracellular] | several | - | - | - Closed in the default model.
r1144: Uptake of beta-D-Fructose | beta-D-Fructose_C6H12O6 [boundary] => beta-D-Fructose_C6H12O6 [extracellular] | several | - | - | - Closed in the default model.
r1145: Uptake of alpha-D-Glucose | alpha-D-Glucose_C6H12O6 [boundary] => alpha-D-Glucose_C6H12O6 [extracellular] | several | - | - | - Closed in the default model.
r1146: L-Glutamine uptake or drain | L-Glutamine_C5H10N2O3 [extracellular] => L-Glutamine_C5H10N2O3 [boundary] | several | - | - | -
r1147: L-Glutamate uptake or drain | L-Glutamate_C5H9NO4 [extracellular] => L-Glutamate_C5H9NO4 [boundary] | several | - | - | -
r1148: uptake of glycerol | Glycerol_C3H8O3 [boundary] => Glycerol_C3H8O3 [extracellular] | several | - | - | - Closed in the default model.
r1149: Glycine uptake or drain | Glycine_C2H5NO2 [extracellular] => Glycine_C2H5NO2 [boundary] | several | - | - | -
r1150: Drain of H2O | H2O_H2O [extracellular] <=> H2O [boundary] | several | - | - | -
r1151: L-Histidine uptake or drain | L-Histidine_C6H9N3O2 [extracellular] => L-Histidine_C6H9N3O2 [boundary] | several | - | - | -
r1152: Uptake of myo-inositol | myo-inositol_C6H12O6 [boundary] => myo-Inositol_C6H12O6 [cytosol] | several | - | PAS_chr2-1_0489 | - Closed in the default model.
r1153: L-Isoleucine uptake or drain | L-Isoleucine_C6H13NO2 [extracellular] => L-Isoleucine_C6H13NO2 [boundary] | several | - | - | -
r1154: L-Leucine uptake or drain | L-Leucine_C6H13NO2 [extracellular] => L-Leucine_C6H13NO2 [boundary] | several | - | - | -
r1155: L-Lysine uptake or drain | L-Lysine_C6H14N2O2 [extracellular] => L-Lysine_C6H14N2O2 [boundary] | several | - | - | -
r1156: Uptake of Mannitol | Mannitol_C6H14O6 [boundary] => Mannitol_C6H14O6 [extracellular] | several | - | - | - Closed in the default model.
r1157: L-Methionine uptake or drain | L-Methionine_C5H11NO2S [extracellular] => L-Methionine_C5H11NO2S [boundary] | several | - | - | -
r1158: uptake of methanol | Methanol_CH4O [boundary] => Methanol_CH4O [extracellular] | several | - | - | - Closed in the default model.
r1159: Uptake of NH3 | NH3_NH3 [boundary] => NH3_NH3 [extracellular] | several | - | - | -
r1160: uptake of O2 | Oxygen_O2 [boundary] => Oxygen_O2 [extracellular] | several | - | - | -
r1161: Uptake of (9Z)-Octadecenoic acid | (9Z)-Octadecenoic acid_C18H34O2 [boundary] => (9Z)-Octadecenoic acid_C18H34O2 [extracellular] | several | - | - | - Closed in the default model.
r1162: L-Ornithine uptake or drain | L-Ornithine_C5H12N2O2 [extracellular] => L-Ornithine_C5H12N2O2 [boundary] | several | - | - | -
r1163: L-Phenylalanine uptake or drain | L-Phenylalanine_C9H11NO2 [extracellular] => L-Phenylalanine_C9H11NO2 [boundary] | several | - | - | -
r1164: Uptake of Orthophosphate | Orthophosphate_H3PO4 [boundary] => Orthophosphate_H3PO4 [extracellular] | several | - | - | -
r1165: L-Proline uptake or drain | L-Proline_C5H9NO2 [extracellular] => L-Proline_C5H9NO2 [boundary] | several | - | - | -
r1166: Drain of Protein | Protein_C2H4NO2R(C2H2NOR)n [cytosol] => Protein_C2H4NO2R(C2H2NOR)n [boundary] | several | - | - | -
r1167: Uptake of Pyruvate | Pyruvate_C3H4O3 [boundary] => Pyruvate_C3H4O3 [extracellular] | several | - | - | - Closed in the default model.
r1168: L-Serine uptake or drain | L-Serine_C3H7NO3 [extracellular] => L-Serine_C3H7NO3 [boundary] | several | - | - | -
r1169: Uptake of Sulfate | Sulfate_H2SO4 [boundary] => Sulfate_H2SO4 [extracellular] | several | - | - | -
r1170: Uptake of D-Sorbitol | D-Sorbitol_C6H14O6 [boundary] => D-Sorbitol_C6H14O6 [extracellular] | several | - | - | - Closed in the default model.
r1171: Uptake of Sulfur | Sulfur_S [boundary] => Sulfur_S [extracellular] | several | - | - | - Closed in the default model.
r1172: Uptake of Thiamin | Thiamin_C12H17N4OS [boundary] => Thiamin_C12H17N4OS [extracellular] | several | - | - | - Closed in the default model.
r1173: Uptake of alpha,alpha-Trehalose | alpha,alpha-Trehalose_C12H22O11 [boundary] => alpha,alpha-Trehalose_C12H22O11 [extracellular] | several | - | - | - Closed in the default model.
r1174: L-Threonine uptake or drain | L-Threonine_C4H9NO3 [extracellular] => L-Threonine_C4H9NO3 [boundary] | several | - | - | -
r1175: L-Tryptophan uptake or drain | L-Tryptophan_C11H12N2O2 [extracellular] => L-Tryptophan_C11H12N2O2 [boundary] | several | - | - | -
r1176: L-Tyrosine uptake or drain | L-Tyrosine_C9H11NO3 [extracellular] => L-Tyrosine_C9H11NO3 [boundary] | several | - | - | -
r1177: Drain of Urea | Urea_CH4N2O [extracellular] => Urea_CH4N2O [boundary] | several | - | - | - Closed in the default model.
r1178: L-Valine uptake or drain | L-Valine_C5H11NO2 [extracellular] => L-Valine_C5H11NO2 [boundary] | several | - | - | -
Boundary reactions, extracellular, leaves the system: Citrate_C6H8O7.